Phosphatidylethanolamine Biosynthesis PE(18:0/24:0) (SMP0015227, PW016099)

Organism: Homo sapiens
Category: Metabolite Pathway / Metabolic

Description
Phosphatidylethanolamines (PE) are a class of phospholipids that incorporate a phosphoric acid headgroup into a diacylglycerol backbone. They are the second most abundant phospholipid in eukaryotic cell membranes, and contrary to phosphatidylcholine, it is concentrated with phosphatidylserine in the cell membrane's inner leaflet. In Homo sapiens, there exist two phosphatidylethanolamine biosynthesis pathways. In the visualization, all enzymes that are dark green in colour are membrane-localized. The first pathway synthesizes phosphatidylethanolamine from ethanolamine via the Kennedy pathway. First, the cytosol-localized enzyme choline/ethanolamine kinase catalyzes the conversion of choline into phosphocholine. Second, choline-phosphate cytidylyltransferase, localized to the endoplasmic reticulum membrane, catalyzes the conversion of phosphocholine to CDP-choline. Last, choline/ethanolaminephosphotransferase catalyzes phosphatidylcholine biosynthesis from CDP-choline. It requires either magnesium or manganese ions as cofactors. Phosphatidylethanolamine is also synthesized from phosphatidylserine at the mitochondrial inner membrane by phosphatidylserine decarboxylase. Phosphatidylserine, itself, is synthesized using a base-exchange reaction with phosphatidylcholine. This reaction is catalyzed by phosphatidylserine synthase which is located in the endoplasmic reticulum membrane.

Proteins
Phosphatidylserine synthase 1 (PTDSS1, P48651); Phosphatidylserine decarboxylase proenzyme (PISD, Q9UG56); Ethanolamine-phosphate cytidylyltransferase (PCYT2, Q99447); Choline/ethanolaminephosphotransferase 1 (CEPT1, Q9Y6K0); Choline kinase alpha (CHKA, P35790)

Metabolites
Adenosine diphosphate; Adenosine triphosphate; CDP-Ethanolamine; Carbon dioxide; Choline; Cytidine monophosphate; Cytidine triphosphate; DG(18:0/24:0/0:0); Ethanolamine; Hydrogen Ion; L-Serine; O-Phosphoethanolamine; PC(18:0/24:0); PE(18:0/24:0); PS(18:0/24:0); Pyrophosphate

Steps
1. L-Serine + PC(18:0/24:0) => PS(18:0/24:0) + Choline; catalyst: Phosphatidylserine synthase 1 (PTDSS1); EC 2.7.8.-
2. PS(18:0/24:0) => Carbon dioxide + PE(18:0/24:0); catalyst: Phosphatidylserine decarboxylase proenzyme (PISD)
3. Ethanolamine + Adenosine triphosphate => Adenosine diphosphate + Hydrogen Ion + O-Phosphoethanolamine; catalyst: Choline kinase alpha (CHKA); EC 2.7.1.82
4. Cytidine triphosphate + O-Phosphoethanolamine => CDP-Ethanolamine + Pyrophosphate; catalyst: Ethanolamine-phosphate cytidylyltransferase (PCYT2); EC 2.7.7.14
5. CDP-Ethanolamine + DG(18:0/24:0/0:0) => Cytidine monophosphate + PE(18:0/24:0); catalyst: Choline/ethanolaminephosphotransferase 1 (CEPT1)

Linked pathways
Phosphatidylcholine Biosynthesis via PC(18:0/24:0)

References
PMID 22791820, PMID 10893425, PMID 19915674, PMID 1618328, PMID 16554811, PMID 15489334, PMID 9083101, PMID 14702039